LPL_RA6 (Devlin-Moyer/macaw): Fatty acid biosynthesis
Organism: Lactiplantibacillus plantarum WCFS1
46 reactions and 33 genes.

1. acetyl-CoA:carbon-dioxide ligase (ADP-forming), EC 6.4.1.2
   ATP + Acetyl-CoA + HCO3- <=> ADP + Orthophosphate + Malonyl-CoA  (system)
   Genes: lp_1678 or lp_0590 or lp_1680 or lp_0592 or lp_1679 or lp_0591 or lp_1676 or lp_0362

2. Malonyl-CoA:[acyl-carrier-protein] S-malonyltransferase, EC 2.3.1.39, 2.3.1.85, 2.3.1.86, 2.3.1.-
   Malonyl-CoA + Acyl-carrier protein <=> CoA + Malonyl-[acyl-carrier protein]  (system)
   Genes: lp_1673

3. Acyl-[acyl-carrier-protein]:malonyl-[acyl-carrier-protein] C-acyltransferase (decarboxylating), EC 2.3.1.41, 2.3.1.85, 2.3.1.86, 2.3.1.179
   Malonyl-[acyl-carrier protein] + Acetyl-[acyl-carrier protein] <=> CO2 + Acyl-carrier protein + Acetoacetyl-[acp]  (system)
   Genes: lp_1675

4. dodecanoyl-[acyl-carrier-protein] hydrolase, EC 3.1.2.14, 3.1.2.21
   H2O + Dodecanoyl-[acyl-carrier protein] <=> Acyl-carrier protein + Dodecanoic acid  (system)
   Genes: lp_0708

5. dodecanoyl-[acyl-carrier-protein]:malonyl-[acyl-carrier-protein] C-acyltransferase (decarboxylating), EC 2.3.1.41, 2.3.1.85, 2.3.1.86, 2.3.1.179
   Malonyl-[acyl-carrier protein] + Dodecanoyl-[acyl-carrier protein] <=> CO2 + Acyl-carrier protein + 3-Oxotetradecanoyl-[acp]  (system)
   Genes: lp_1675

6. butyryl-[acyl-carrier protein]:malonyl-[acyl-carrier-protein] C-acyltransferase (decarboxylating), EC 2.3.1.41, 2.3.1.85, 2.3.1.86, 2.3.1.179
   Malonyl-[acyl-carrier protein] + Butyryl-[acp] <=> CO2 + Acyl-carrier protein + 3-Oxohexanoyl-[acp]  (system)
   Genes: lp_1675

7. hexanoyl-[acyl-carrier protein]:malonyl-[acyl-carrier-protein] C-acyltransferase (decarboxylating), EC 2.3.1.41, 2.3.1.85, 2.3.1.86, 2.3.1.179
   Malonyl-[acyl-carrier protein] + Hexanoyl-[acp] <=> CO2 + Acyl-carrier protein + 3-Oxooctanoyl-[acp]  (system)
   Genes: lp_1675

8. Octanoyl-[acyl-carrier protein]:malonyl-[acyl-carrier-protein] C-acyltransferase (decarboxylating), EC 2.3.1.41, 2.3.1.85, 2.3.1.86, 2.3.1.179
   Malonyl-[acyl-carrier protein] + Octanoyl-[acp] <=> CO2 + Acyl-carrier protein + 3-Oxodecanoyl-[acp]  (system)
   Genes: lp_1675

9. Decanoyl-[acyl-carrier protein]:malonyl-[acyl-carrier-protein] C-acyltransferase (decarboxylating), EC 2.3.1.41, 2.3.1.85, 2.3.1.86, 2.3.1.179
   Malonyl-[acyl-carrier protein] + Decanoyl-[acp] <=> CO2 + Acyl-carrier protein + 3-Oxododecanoyl-[acp]  (system)
   Genes: lp_1675

10. Tetradecanoyl-[acyl-carrier protein]:malonyl-[acyl-carrier-protein] C-acyltransferase (decarboxylating), EC 2.3.1.41, 2.3.1.85, 2.3.1.86, 2.3.1.179
   Malonyl-[acyl-carrier protein] + Tetradecanoyl-[acp] <=> CO2 + Acyl-carrier protein + 3-Oxohexadecanoyl-[acp]  (system)
   Genes: lp_1675

11. octanoyl-[acyl-carrier protein] hydrolase, EC 3.1.2.21
   H2O + Octanoyl-[acp] <=> Acyl-carrier protein + Octanoic acid  (system)
   Genes: lp_0708

12. decanoyl-[acyl-carrier protein] hydrolase, EC 3.1.2.21
   H2O + Decanoyl-[acp] <=> Acyl-carrier protein + Decanoic acid  (system)
   Genes: lp_0708

13. (3R)-3-Hydroxypalmitoyl-[acyl-carrier-protein]:NADP+ oxidoreductase, EC 1.1.1.100, 2.3.1.85, 2.3.1.86, 2.3.1.-
   NADP+ + (3R)-3-Hydroxypalmitoyl-[acyl-carrier protein] <=> NADPH + H+ + 3-Oxohexadecanoyl-[acp]  (system)
   Genes: lp_1674 or lp_3033 or lp_3623 or lp_3500 or lp_2764 or lp_3045 or lp_3096 or lp_0159 or lp_3026 or lp_2851 or lp_3110 or lp_0060 or lp_2089 or lp_0364 or lp_1668 or lp_2568

14. (3R)-3-Hydroxydodecanoyl-[acyl-carrier-protein]:NADP+ oxidoreductase, EC 1.1.1.100, 2.3.1.85, 2.3.1.86, 2.3.1.-
   NADP+ + (R)-3-Hydroxydodecanoyl-[acp] <=> NADPH + H+ + 3-Oxododecanoyl-[acp]  (system)
   Genes: lp_1674 or lp_3033 or lp_3623 or lp_3500 or lp_2764 or lp_3045 or lp_3096 or lp_0159 or lp_3026 or lp_2851 or lp_3110 or lp_0060 or lp_2089 or lp_0364 or lp_1668 or lp_2568

15. (3R)-3-Hydroxydecanoyl-[acyl-carrier-protein]:NADP+ oxidoreductase, EC 1.1.1.100, 2.3.1.85, 2.3.1.86, 2.3.1.-
   NADP+ + (3R)-3-Hydroxydecanoyl-[acyl-carrier protein] <=> NADPH + 3-Oxodecanoyl-[acp]  (system)
   Genes: lp_1674 or lp_3033 or lp_3623 or lp_3500 or lp_2764 or lp_3045 or lp_3096 or lp_0159 or lp_3026 or lp_2851 or lp_3110 or lp_0060 or lp_2089 or lp_0364 or lp_1668 or lp_2568

16. (3R)-3-Hydroxyoctanoyl-[acyl-carrier-protein]:NADP+ oxidoreductase, EC 1.1.1.100, 2.3.1.85, 2.3.1.86, 2.3.1.-
   NADP+ + (3R)-3-Hydroxyoctanoyl-[acyl-carrier protein] <=> NADPH + H+ + 3-Oxooctanoyl-[acp]  (system)
   Genes: lp_1674 or lp_3033 or lp_3623 or lp_3500 or lp_2764 or lp_3045 or lp_3096 or lp_0159 or lp_3026 or lp_2851 or lp_3110 or lp_0060 or lp_2089 or lp_0364 or lp_1668 or lp_2568

17. (3R)-3-Hydroxyhexanoyl-[acyl-carrier-protein]:NADP+ oxidoreductase, EC 1.1.1.100, 2.3.1.85, 2.3.1.86, 2.3.1.-
   NADP+ + (R)-3-Hydroxyhexanoyl-[acp] <=> NADPH + H+ + 3-Oxohexanoyl-[acp]  (system)
   Genes: lp_1674 or lp_3033 or lp_3623 or lp_3500 or lp_2764 or lp_3045 or lp_3096 or lp_0159 or lp_3026 or lp_2851 or lp_3110 or lp_0060 or lp_2089 or lp_0364 or lp_1668 or lp_2568

18. (3R)-3-Hydroxytetradecanoyl-[acyl-carrier-protein]:NADP+ oxidoreductase, EC 1.1.1.100, 2.3.1.85, 2.3.1.86, 2.3.1.-
   NADP+ + (3R)-3-Hydroxytetradecanoyl-[acyl-carrier protein] <=> NADPH + H+ + 3-Oxotetradecanoyl-[acp]  (system)
   Genes: lp_1674 or lp_3033 or lp_3623 or lp_3500 or lp_2764 or lp_3045 or lp_3096 or lp_0159 or lp_3026 or lp_2851 or lp_3110 or lp_0060 or lp_2089 or lp_0364 or lp_1668 or lp_2568

19. (3R)-3-Hydroxybutanoyl-[acyl-carrier protein]:NADP+ oxidoreductase, EC 1.1.1.100, 2.3.1.85, 2.3.1.86, 2.3.1.-
   NADP+ + (3R)-3-Hydroxybutanoyl-[acyl-carrier protein] <=> NADPH + H+ + Acetoacetyl-[acp]  (system)
   Genes: lp_1674 or lp_3033 or lp_3623 or lp_3500 or lp_2764 or lp_3045 or lp_3096 or lp_0159 or lp_3026 or lp_2851 or lp_3110 or lp_0060 or lp_2089 or lp_0364 or lp_1668 or lp_2568

20. acetyl-CoA:malonyl-[acyl-carrier protein] C-acetyltransferase (decarboxylating), EC 2.3.1.180
   Acetyl-CoA + Malonyl-[acyl-carrier protein] <=> CoA + CO2 + Acetoacetyl-[acp]  (system)
   Genes: lp_1671 or lp_0588

21. 3oxoacyl-acp synthase (c18:0), EC 2.3.1.41, 2.3.1.179, 2.3.1.199, 2.3.1.-
   Malonyl-[acyl-carrier protein] + Hexadecanoyl-[acp] => CO2 + Acyl-carrier protein + 3-Oxostearoyl-[acp]  (system)
   Genes: lp_1675

22. 3oxoacyl-acp reductase (c18:0), EC 1.1.1.100, 2.3.1.-
   NADPH + H+ + 3-Oxostearoyl-[acp] <=> NADP+ + (R)-3-Hydroxyoctadecanoyl-[acp]  (system)
   Genes: lp_1674 or lp_3033 or lp_3623 or lp_3500 or lp_2764 or lp_3045 or lp_3096 or lp_0159 or lp_3026 or lp_2851 or lp_3110 or lp_0060 or lp_2089 or lp_0364 or lp_1668 or lp_2568

23. 3hydroxyacyl-acp dehydratase (c18:0), EC 2.3.1.-, 4.2.1.-
   (R)-3-Hydroxyoctadecanoyl-[acp] <=> H2O + (2E)-Octadecenoyl-[acp]  (system)
   Genes: lp_1670

24. octadecanoyl-[acp]:NAD+ trans-2-oxidoreductase, EC 1.3.1.9, 1.3.1.-, 2.3.1.-
   NADH + H+ + (2E)-Octadecenoyl-[acp] <=> NAD+ + Octadecanoyl-[acyl-carrier protein]  (system)
   Genes: lp_1681 or lp_0912

25. Palmitate:CoA ligase (AMP-forming), EC 6.2.1.3
   ATP + CoA + Hexadecanoic acid <=> Diphosphate + AMP + Palmitoyl-CoA  (system)
   Genes: lp_0578

26. (3R)-3-Hydroxybutanoyl-[acyl-carrier-protein] hydro-lyase, EC 2.3.1.85, 2.3.1.86, 2.3.1.-, 4.2.1.59
   (3R)-3-Hydroxybutanoyl-[acyl-carrier protein] <=> H2O + But-2-enoyl-[acyl-carrier protein]  (system)
   Genes: lp_1670

27. butyryl-[acp]:NAD+ trans-2-oxidoreductase, EC 1.3.1.9, 2.3.1.-
   NAD+ + Butyryl-[acp] <=> NADH + H+ + But-2-enoyl-[acyl-carrier protein]  (system)
   Genes: lp_1681 or lp_0912

28. butyryl-[acp]:NADP+ trans-2-oxidoreductase, EC 1.3.1.10, 1.3.1.39, 1.3.1.104, 2.3.1.85
   NADP+ + Butyryl-[acp] <=> NADPH + H+ + But-2-enoyl-[acyl-carrier protein]  (system)
   Genes: lp_1681

29. (3R)-3-Hydroxybutanoyl-[acyl-carrier-protein] hydro-lyase, EC 2.3.1.85, 2.3.1.86, 2.3.1.-, 4.2.1.59
   (3R)-3-Hydroxydecanoyl-[acyl-carrier protein] <=> H2O + trans-Dec-2-enoyl-[acp]  (system)
   Genes: lp_1670

30. decanoyl-[acp]:NAD+ trans-2-oxidoreductase, EC 1.3.1.9, 2.3.1.-
   NAD+ + Decanoyl-[acp] <=> NADH + H+ + trans-Dec-2-enoyl-[acp]  (system)
   Genes: lp_1681 or lp_0912

31. decanoyl-[acp]:NADP+ trans-2-oxidoreductase, EC 1.3.1.10, 1.3.1.39, 1.3.1.104, 2.3.1.85
   NADP+ + Decanoyl-[acp] <=> NADPH + H+ + trans-Dec-2-enoyl-[acp]  (system)
   Genes: lp_1681

32. (3R)-3-Hydroxybutanoyl-[acyl-carrier-protein] hydro-lyase;, EC 2.3.1.85, 2.3.1.86, 2.3.1.-, 4.2.1.59
   (3R)-3-Hydroxyoctanoyl-[acyl-carrier protein] <=> H2O + trans-Oct-2-enoyl-[acp]  (system)
   Genes: lp_1670

33. octanoyl-[acp]:NAD+ trans-2-oxidoreductase, EC 1.3.1.9, 2.3.1.-
   NAD+ + Octanoyl-[acp] <=> NADH + H+ + trans-Oct-2-enoyl-[acp]  (system)
   Genes: lp_1681 or lp_0912

34. octanoyl-[acp]:NADP+ trans-2-oxidoreductase, EC 1.3.1.10, 1.3.1.39, 1.3.1.104, 2.3.1.85
   NADP+ + Octanoyl-[acp] <=> NADPH + H+ + trans-Oct-2-enoyl-[acp]  (system)
   Genes: lp_1681

35. (3R)-3-hydroxypalmitoyl-[acyl-carrier-protein] hydro-lyase, EC 2.3.1.85, 2.3.1.86, 2.3.1.-, 4.2.1.59
   (3R)-3-Hydroxypalmitoyl-[acyl-carrier protein] <=> H2O + trans-Hexadec-2-enoyl-[acp]  (system)
   Genes: lp_1670

36. hexadecanoyl-[acp]:NAD+ trans-2-oxidoreductase, EC 1.3.1.9, 2.3.1.-
   NAD+ + Hexadecanoyl-[acp] <=> NADH + H+ + trans-Hexadec-2-enoyl-[acp]  (system)
   Genes: lp_1681 or lp_0912

37. hexadecanoyl-[acp]:NADP+ trans-2-oxidoreductase, EC 1.3.1.10, 1.3.1.39, 1.3.1.104, 2.3.1.85
   NADP+ + Hexadecanoyl-[acp] <=> NADPH + H+ + trans-Hexadec-2-enoyl-[acp]  (system)
   Genes: lp_1681

38. (3R)-3-Hydroxypalmitoyl-[acyl-carrier-protein] hydro-lyase, EC 2.3.1.85, 2.3.1.86, 2.3.1.-, 4.2.1.59
   (3R)-3-Hydroxytetradecanoyl-[acyl-carrier protein] <=> H2O + trans-Tetradec-2-enoyl-[acp]  (system)
   Genes: lp_1670

39. tetradecanoyl-[acp]:NAD+ trans-2-oxidoreductase, EC 1.3.1.9, 2.3.1.-
   NAD+ + Tetradecanoyl-[acp] <=> NADH + H+ + trans-Tetradec-2-enoyl-[acp]  (system)
   Genes: lp_1681 or lp_0912

40. tetradecanoyl-[acp]:NADP+ trans-2-oxidoreductase, EC 1.3.1.10, 1.3.1.39, 1.3.1.104, 2.3.1.85
   NADP+ + Tetradecanoyl-[acp] <=> NADPH + H+ + trans-Tetradec-2-enoyl-[acp]  (system)
   Genes: lp_1681

41. dodecanoyl-[acp]:NAD+ trans-2-oxidoreductase, EC 1.3.1.9, 2.3.1.-
   NAD+ + Dodecanoyl-[acyl-carrier protein] <=> NADH + H+ + trans-Dodec-2-enoyl-[acp]  (system)
   Genes: lp_1681 or lp_0912

42. dodecanoyl-[acp]:NADP+ trans-2-oxidoreductase, EC 1.3.1.10, 1.3.1.39, 1.3.1.104, 2.3.1.85
   NADP+ + Dodecanoyl-[acyl-carrier protein] <=> NADPH + H+ + trans-Dodec-2-enoyl-[acp]  (system)
   Genes: lp_1681

43. (3R)-3-Hydroxybutanoyl-[acyl-carrier-protein] hydro-lyase, EC 2.3.1.85, 2.3.1.86, 2.3.1.-, 4.2.1.59
   (R)-3-Hydroxydodecanoyl-[acp] <=> H2O + trans-Dodec-2-enoyl-[acp]  (system)
   Genes: lp_1670

44. (3R)-3-Hydroxybutanoyl-[acyl-carrier-protein] hydro-lyase, EC 2.3.1.85, 2.3.1.86, 2.3.1.-, 4.2.1.59
   (R)-3-Hydroxyhexanoyl-[acp] <=> H2O + trans-Hex-2-enoyl-[acp]  (system)
   Genes: lp_1670

45. hexanoyl-[acp]:NAD+ trans-2-oxidoreductase, EC 1.3.1.9, 2.3.1.-
   NAD+ + Hexanoyl-[acp] <=> NADH + H+ + trans-Hex-2-enoyl-[acp]  (system)
   Genes: lp_1681 or lp_0912

46. hexanoyl-[acp]:NADP+ trans-2-oxidoreductase, EC 1.3.1.10, 1.3.1.39, 1.3.1.104, 2.3.1.85
   NADP+ + Hexanoyl-[acp] <=> NADPH + H+ + trans-Hex-2-enoyl-[acp]  (system)
   Genes: lp_1681